# Cardiolipin Biosynthesis CL(a-13:0/i-20:0/a-25:0/i-24:0) (SMP0047942, PW048848)

Organism: Homo sapiens
Category: Disease

## Description
Cardiolipin (CL) is an important component of the inner mitochondrial membrane where it constitutes about 20% of the total lipid composition. It is essential for the optimal function of numerous enzymes that are involved in mitochondrial energy metabolism. (Wikipedia) Cardiolipin biosynthesis occurs mainly in the mitochondria, but there also exists an alternative synthesis route for CDP-diacylglycerol that takes place in the endoplasmic reticulum. This second route may supplement this pathway. All membrane-localized enzymes are coloured dark green in the image. First, dihydroxyacetone phosphate (or glycerone phosphate) from glycolysis is used by the cytosolic enzyme glycerol-3-phosphate dehydrogenase [NAD(+)] to synthesize sn-glycerol 3-phosphate. Second, the mitochondrial outer membrane enzyme glycerol-3-phosphate acyltransferase esterifies an acyl-group to the sn-1 position of sn-glycerol 3-phosphate to form 1-acyl-sn-glycerol 3-phosphate (lysophosphatidic acid or LPA). Third, the enzyme 1-acyl-sn-glycerol-3-phosphate acyltransferase converts LPA into phosphatidic acid (PA or 1,2-diacyl-sn-glycerol 3-phosphate) by esterifying an acyl-group to the sn-2 position of the glycerol backbone. PA is then transferred to the inner mitochondrial membrane to continue cardiolipin synthesis. Fourth, magnesium-dependent phosphatidate cytidylyltransferase catalyzes the conversion of PA into CDP-diacylglycerol. Fifth, CDP-diacylglycerol--glycerol-3-phosphate 3-phosphatidyltransferase synthesizes phosphatidylglycerophosphate (PGP). Sixth, phosphatidylglycerophosphatase and protein-tyrosine phosphatase dephosphorylates PGP to form phosphatidylglycerol (PG). Last, cardiolipin synthase catalyzes the synthesis of cardiolipin by transferring a phosphatidyl group from a second CDP-diacylglycerol to PG. It requires a divalent metal cation cofactor. Newly synthesized cardiolipins undergo remodeling, a process carried out by the enzyme tafazzin. A mutated tafazzin gene disrupts this post-synthetic remodeling and causes Barth syndrome (BTHS), an X-linked human disease (PMID: 16973164). BTHS patients seem to lack acyl specificity and consequently, many potential cardiolipin species can exist (PMID: 16226238).

## Proteins
Phosphatidate cytidylyltransferase 2 (CDS2, O95674); Cardiolipin synthase (CRLS1, Q9UJA2); CDP-diacylglycerol--glycerol-3-phosphate 3-phosphatidyltransferase, mitochondrial (PGS1, Q32NB8); Glycerol-3-phosphate acyltransferase 1, mitochondrial (GPAM, Q9HCL2); Glycerol-3-phosphate dehydrogenase [NAD(+)], cytoplasmic (GPD1, P21695); Phosphatidylglycerophosphatase and protein-tyrosine phosphatase 1 (PTPMT1, Q8WUK0); 1-acyl-sn-glycerol-3-phosphate acyltransferase epsilon (AGPAT5, Q9NUQ2)

## Metabolites
Anteisotridecanoyl-CoA; CDP-DG(a-13:0/i-20:0); CDP-DG(a-25:0/i-24:0); CL(a-13:0/i-20:0/a-25:0/i-24:0); Coenzyme A; Cytidine monophosphate; Cytidine triphosphate; Dihydroxyacetone phosphate; Glycerol 3-phosphate; Hydrogen Ion; Isoeicosanoyl-CoA; LPA(a-13:0/0:0); NAD; NADH; PA(a-13:0/i-20:0); PG(a-13:0/i-20:0); PGP(a-13:0/i-20:0); Phosphate; Pyrophosphate; Water

## Reactions
1. NADH + Dihydroxyacetone phosphate + Hydrogen Ion => NAD + Glycerol 3-phosphate; catalyst: Glycerol-3-phosphate dehydrogenase [NAD(+)], cytoplasmic (GPD1)
2. Anteisotridecanoyl-CoA + Glycerol 3-phosphate => Coenzyme A + LPA(a-13:0/0:0); catalyst: Glycerol-3-phosphate acyltransferase 1, mitochondrial (GPAM)
3. LPA(a-13:0/0:0) + Isoeicosanoyl-CoA => Coenzyme A + PA(a-13:0/i-20:0); catalyst: 1-acyl-sn-glycerol-3-phosphate acyltransferase epsilon (AGPAT5)
4. Cytidine triphosphate + PA(a-13:0/i-20:0) => CDP-DG(a-13:0/i-20:0) + Pyrophosphate; catalyst: Phosphatidate cytidylyltransferase 2 (CDS2); EC 2.7.7.41
5. CDP-DG(a-13:0/i-20:0) + Glycerol 3-phosphate => Cytidine monophosphate + PGP(a-13:0/i-20:0); catalyst: CDP-diacylglycerol--glycerol-3-phosphate 3-phosphatidyltransferase, mitochondrial (PGS1); EC 2.7.8.5
6. Water + PGP(a-13:0/i-20:0) => PG(a-13:0/i-20:0) + Phosphate; catalyst: Phosphatidylglycerophosphatase and protein-tyrosine phosphatase 1 (PTPMT1)
7. CDP-DG(a-25:0/i-24:0) + PG(a-13:0/i-20:0) => Cytidine monophosphate + CL(a-13:0/i-20:0/a-25:0/i-24:0); catalyst: Cardiolipin synthase (CRLS1)

## Linked pathways
Glycolysis via Dihydroxyacetone phosphate

## References
PMID 16678169, PMID 21173190, PMID 22409430, PMID 18238778, PMID 16460752, PMID 24549054, PMID 7772607, PMID 14702039, PMID 17974005